# Cardiolipin Biosynthesis CL(20:5(5Z,8Z,11Z,14Z,17Z)/18:4(6Z,9Z,12Z,15Z)/18:4(6Z,9Z,12Z,15Z)/18:4(6Z,9Z,12Z,15Z)) (SMP0244536)

Organism: Homo sapiens
Category: Metabolite Pathway / Metabolic

## Description
Cardiolipin (CL) is an important component of the inner mitochondrial membrane where it constitutes about 20% of the total lipid composition. It is essential for the optimal function of numerous enzymes that are involved in mitochondrial energy metabolism (Wikipedia). Cardiolipin biosynthesis occurs mainly in the mitochondria, but there also exists an alternative synthesis route for CDP-diacylglycerol that takes place in the endoplasmic reticulum. This second route may supplement this pathway. All membrane-localized enzymes are coloured dark green in the image. First, dihydroxyacetone phosphate (or glycerone phosphate) from glycolysis is used by the cytosolic enzyme glycerol-3-phosphate dehydrogenase [NAD(+)] to synthesize sn-glycerol 3-phosphate. Second, the mitochondrial outer membrane enzyme glycerol-3-phosphate acyltransferase esterifies an acyl-group to the sn-1 position of sn-glycerol 3-phosphate to form 1-acyl-sn-glycerol 3-phosphate (lysophosphatidic acid or LPA). Third, the enzyme 1-acyl-sn-glycerol-3-phosphate acyltransferase converts LPA into phosphatidic acid (PA or 1,2-diacyl-sn-glycerol 3-phosphate) by esterifying an acyl-group to the sn-2 position of the glycerol backbone. PA is then transferred to the inner mitochondrial membrane to continue cardiolipin synthesis. Fourth, magnesium-dependent phosphatidate cytidylyltransferase catalyzes the conversion of PA into CDP-diacylglycerol. Fifth, CDP-diacylglycerol--glycerol-3-phosphate 3-phosphatidyltransferase synthesizes phosphatidylglycerophosphate (PGP). Sixth, phosphatidylglycerophosphatase and protein-tyrosine phosphatase dephosphorylates PGP to form phosphatidylglycerol (PG). Last, cardiolipin synthase catalyzes the synthesis of cardiolipin by transferring a phosphatidyl group from a second CDP-diacylglycerol to PG. It requires a divalent metal cation cofactor.

## Reactions among these elements
1. Dihydroxyacetone phosphate + NADH => Glycerol 3-phosphate + NAD; catalysed by Glycerol-3-phosphate dehydrogenase [NAD(+)], cytoplasmic (GPD1)
2. Eicosapentaenoyl-CoA + Glycerol 3-phosphate => Coenzyme A + LysoPA(20:5(5Z,8Z,11Z,14Z,17Z)/0:0); catalysed by Glycerol-3-phosphate acyltransferase (GPAM)

## Proteins
Glycerol-3-phosphate dehydrogenase [NAD(+)], cytoplasmic (GPD1, P21695); 1-Acyl-sn-glycerol-3-phosphate acyltransferase epsilon (AGPAT5, Q9NUQ2); Phosphatidate cytidylyltransferase 2 (CDS2, O95674); CDP-diacylglycerol--glycerol-3-phosphate 3-phosphatidyltransferase, mitochondrial (PGS1, Q32NB8); Phosphatidylglycerophosphatase and protein-tyrosine phosphatase 1 (PTPMT1, Q8WUK0); Cardiolipin synthase (CRLS1, Q9UJA2); Glycerol-3-phosphate acyltransferase

## Genes in the diagram
GPAM

## Metabolites
Coenzyme A; Cytidine monophosphate; Cytidine triphosphate; Dihydroxyacetone phosphate; Eicosapentaenoyl-CoA; Glycerol 3-phosphate; Hydrogen Ion; LysoPA(20:5(5Z,8Z,11Z,14Z,17Z)/0:0); NAD; NADH; PA(20:5(5Z,8Z,11Z,14Z,17Z)/18:4(6Z,9Z,12Z,15Z)); PG(16:0/16:0); Phosphate; Pyrophosphate; Stearidonoyl-CoA; Water

## References
PMID 16678169, PMID 21173190, PMID 22409430, PMID 18238778, PMID 16460752, PMID 24549054, PMID 7772607, PMID 14702039, PMID 17974005